filtered-Reactions.tbl (DriesClose/Validation-PaRMMoSaHN): L-aspartate degradation II (aerobic)
Organism: an organism or community that the file does not name
3 reactions and 1 gene.

1. L-Glutamate:ammonia ligase (ADP-forming), EC 6.3.1.2
   NH3 + ATP + L-Glutamate => H+ + ADP + Phosphate + L-Glutamine  (cytosol)
   Genes: NOEMGP_00135

2. glutamine synthetase, putative, EC 6.3.1.2
   NH3 + ATP + Undecaprenyl-diphospho-N-acetylmuramoyl-(N-acetylglucosamine)-L-alanyl-D-glutamyl-L-lysyl-D-alanyl-D-alanine => H+ + ADP + Phosphate + Undecaprenyl-diphospho-N-acetylmuramoyl-(N-acetylglucosamine)-L-alanyl-D-glutaminyl-L-lysyl-D-alanyl-D-alanine  (cytosol)
   Genes: NOEMGP_00135

3. glutamine synthetase, putative, EC 6.3.1.2
   NH3 + ATP + Undecaprenyl-diphospho-N-acetylmuramoyl--N-acetylglucosamine-L-ala-D-glu-meso-2-6-diaminopimeloyl-D-ala-D-ala => H+ + ADP + Phosphate + Undecaprenyl-diphospho-N-acetylmuramoyl-(N-acetylglucosamine)-L-alanyl-D-glutaminyl-meso-2,6-diaminopimeloyl-D-alanyl-D-alanine  (cytosol)
   Genes: NOEMGP_00135